Pathway: Nucleotide metabolism - Neisseria meningitidis alpha14 (cnl strain)
KEGG pathway nmi01232
Organism: Neisseria meningitidis alpha14 (cnl strain) (Prokaryotes > Bacteria > Betaproteobacteria > Neisseria)
Projected from a reference pathway through KEGG orthologs, so not all of it need apply to this organism.
Class: Pathway map

[Deoxyribonucleotide biosynthesis, ADP/GDP/CDP/UDP => dATP/dGTP/dCTP/dUTP (module M00053, complete in this genome)]
1) ADP => dADP. dADP + Thioredoxin disulfide + H2O <=> Thioredoxin + ADP (R02017, EC 1.17.4.1). Catalysed by ribonucleoside-diphosphate reductase alpha chain: nrdA (NMO_1133); ribonucleoside-diphosphate reductase beta chain: nrdB (NMO_1131).
2) dADP <=> dATP. ATP + dADP <=> ADP + dATP (R01137, EC 2.7.4.6). Catalysed by nucleoside-diphosphate kinase: ndk (NMO_1148).
3) New starting compound: GDP => dGDP. dGDP + Thioredoxin disulfide + H2O <=> GDP + Thioredoxin (R02019, EC 1.17.4.1). Catalysed by ribonucleoside-diphosphate reductase alpha chain: nrdA; ribonucleoside-diphosphate reductase beta chain: nrdB.
4) dGDP <=> dGTP. ATP + dGDP <=> ADP + dGTP (R01857, EC 2.7.4.6). Catalysed by nucleoside-diphosphate kinase: ndk.
5) New starting compound: CDP => dCDP. dCDP + Thioredoxin disulfide + H2O <=> Thioredoxin + CDP (R02024, EC 1.17.4.1). Catalysed by ribonucleoside-diphosphate reductase alpha chain: nrdA; ribonucleoside-diphosphate reductase beta chain: nrdB.
6) dCDP <=> dCTP. ATP + dCDP <=> ADP + dCTP (R02326, EC 2.7.4.6). Catalysed by nucleoside-diphosphate kinase: ndk.
7) New starting compound: UDP <=> dUDP. dUDP + Thioredoxin disulfide + H2O <=> Thioredoxin + UDP (R02018, EC 1.17.4.1). Catalysed by ribonucleoside-diphosphate reductase alpha chain: nrdA; ribonucleoside-diphosphate reductase beta chain: nrdB.
8) dUDP <=> dUTP. ATP + dUDP <=> ADP + dUTP (R02331, EC 2.7.4.6). Catalysed by nucleoside-diphosphate kinase: ndk.

[Pyrimidine deoxyribonucleotide biosynthesis, UDP => dTTP (module M00938, complete in this genome)]
1) UDP <=> dUDP. Reaction R02018 (nrdA, nrdB), as in step 7 of module M00053.
2) dUDP <=> dUTP. Reaction R02331 (ndk), as in step 8 of module M00053.
3) dUTP => dUMP. dUTP + H2O <=> dUMP + Diphosphate (R02100, EC 3.6.1.23). Catalysed by dUTP diphosphatase: dut (NMO_0769).
4) dUMP => dTMP. dUMP + 5,10-Methylenetetrahydrofolate <=> Dihydrofolate + dTMP (R02101, EC 2.1.1.45). Catalysed by thymidylate synthase: thyA (NMO_1523).
5) dTMP => dTDP. ATP + dTMP <=> ADP + dTDP (R02094, EC 2.7.4.9). Catalysed by dTMP kinase: tmk (NMO_0555).
6) dTDP <=> dTTP. ATP + dTDP <=> ADP + dTTP (R02093, EC 2.7.4.6). Catalysed by nucleoside-diphosphate kinase: ndk.

[Guanine ribonucleotide biosynthesis, IMP => GDP,GTP (module M00050, complete in this genome)]
1) IMP => Xanthosine 5'-phosphate. IMP + NAD+ + H2O <=> Xanthosine 5'-phosphate + NADH + H+ (R01130, EC 1.1.1.205). Catalysed by IMP dehydrogenase: guaB (NMO_1017).
2) Xanthosine 5'-phosphate => GMP. ATP + Xanthosine 5'-phosphate + Ammonia <=> AMP + Diphosphate + GMP (R01230, EC 6.3.5.2). Catalysed by GMP synthase (glutamine-hydrolysing): guaA (NMO_0251). Alternatively: ATP + Xanthosine 5'-phosphate + L-Glutamine + H2O <=> AMP + Diphosphate + GMP + L-Glutamate (R01231, EC 6.3.5.2). Catalysed by GMP synthase (glutamine-hydrolysing): guaA.
3) GMP <=> GDP. ATP + GMP <=> ADP + GDP (R00332, EC 2.7.4.8). Catalysed by guanylate kinase: gmk (NMO_1481).
4) GDP <=> GTP. ATP + GDP <=> ADP + GTP (R00330, EC 2.7.4.6). Catalysed by nucleoside-diphosphate kinase: ndk.

[Pyrimidine ribonucleotide biosynthesis, UMP => UDP/UTP,CDP/CTP (module M00052, complete in this genome)]
1) UMP <=> UDP. ATP + UMP <=> ADP + UDP (R00158, EC 2.7.4.22). Catalysed by uridylate kinase: pyrH (NMO_0065).
2) UDP <=> UTP. ATP + UDP <=> ADP + UTP (R00156, EC 2.7.4.6). Catalysed by nucleoside-diphosphate kinase: ndk.
3) UTP => CTP. ATP + UTP + Ammonia <=> ADP + Orthophosphate + CTP (R00571, EC 6.3.4.2). Catalysed by CTP synthase: pyrG (NMO_1364). Alternatively: ATP + UTP + L-Glutamine + H2O <=> ADP + Orthophosphate + CTP + L-Glutamate (R00573, EC 6.3.4.2). Catalysed by CTP synthase: pyrG.
4) CTP <=> CDP. ATP + CDP <=> ADP + CTP (R00570, EC 2.7.4.6). Catalysed by nucleoside-diphosphate kinase: ndk.

[Adenine ribonucleotide biosynthesis, IMP => ADP,ATP (module M00049, complete in this genome)]
1) IMP => N6-(1,2-Dicarboxyethyl)-AMP. GTP + IMP + L-Aspartate <=> GDP + Orthophosphate + N6-(1,2-Dicarboxyethyl)-AMP (R01135, EC 6.3.4.4). Catalysed by adenylosuccinate synthase: purA (NMO_0703).
2) N6-(1,2-Dicarboxyethyl)-AMP => AMP. N6-(1,2-Dicarboxyethyl)-AMP <=> Fumarate + AMP (R01083, EC 4.3.2.2). Catalysed by adenylosuccinate lyase: purB (NMO_1754).
3) AMP <=> ADP. ATP + AMP <=> 2 ADP (R00127, EC 2.7.4.3). Catalysed by adenylate kinase: adk (NMO_0709).
4) ADP <=> ATP. ATP + NDP <=> ADP + Nucleoside triphosphate (R00331, EC 2.7.4.6). Catalysed by nucleoside-diphosphate kinase: ndk.

[Adenine ribonucleotide degradation, AMP => Urate (module M00958, partly present)]
1) AMP => IMP. Reaction R00181. No gene is listed for this step.
2) IMP => Inosine. IMP + H2O <=> Inosine + Orthophosphate (R01126, EC 3.1.3.5). Catalysed by 5'/3'-nucleotidase: surE (NMO_1313).
3) From the substrate of step 1: AMP => Adenosine. AMP + H2O <=> Adenosine + Orthophosphate (R00183, EC 3.1.3.5). Catalysed by 5'/3'-nucleotidase: surE.
4) Adenosine => Inosine. Adenosine + H2O <=> Inosine + Ammonia (R01560, EC 3.5.4.4). Catalysed by purine-nucleoside/S-methyl-5'-thioadenosine phosphorylase / adenosine deaminase: NMO_0597.
5) Inosine <=> Hypoxanthine. Inosine + Orthophosphate <=> Hypoxanthine + alpha-D-Ribose 1-phosphate (R01863, EC 2.4.2.1). Catalysed by purine-nucleoside/S-methyl-5'-thioadenosine phosphorylase / adenosine deaminase: NMO_0597.
6) Hypoxanthine => Xanthine. Reaction R01768 or R01769. No gene is listed for this step.
7) Xanthine => Urate. Reaction R02103 or R02107. No gene is listed for this step.

[Guanine ribonucleotide degradation, GMP => Urate (module M00959, partly present)]
1) GMP => Guanosine. GMP + H2O <=> Guanosine + Orthophosphate (R01227, EC 3.1.3.5). Catalysed by 5'/3'-nucleotidase: surE.
2) Guanosine <=> Guanine. Guanosine + Orthophosphate <=> Guanine + alpha-D-Ribose 1-phosphate (R02147, EC 2.4.2.1). Catalysed by purine-nucleoside/S-methyl-5'-thioadenosine phosphorylase / adenosine deaminase: NMO_0597.
3) Guanine => Xanthine. Reaction R01676. No gene is listed for this step.
4) Xanthine => Urate. Reaction R02103 or R02107. No gene is listed for this step.

[Further reactions]
Adenine <=> AMP. AMP + Diphosphate <=> Adenine + 5-Phospho-alpha-D-ribose 1-diphosphate (R00190, EC 2.4.2.7). Catalysed by adenine phosphoribosyltransferase: apt (NMO_1482).
Hypoxanthine => IMP. IMP + Diphosphate <=> Hypoxanthine + 5-Phospho-alpha-D-ribose 1-diphosphate (R01132, EC 2.4.2.8). Catalysed by hypoxanthine phosphoribosyltransferase: hpt (NMO_0121).
dGMP => Deoxyguanosine. dGMP + H2O <=> Deoxyguanosine + Orthophosphate (R01968, EC 3.1.3.5). Catalysed by 5'/3'-nucleotidase: surE.
Guanine => GMP. GMP + Diphosphate <=> Guanine + 5-Phospho-alpha-D-ribose 1-diphosphate (R01229, EC 2.4.2.8). Catalysed by hypoxanthine phosphoribosyltransferase: hpt.
dGMP <=> dGDP. ATP + dGMP <=> ADP + dGDP (R02090, EC 2.7.4.8). Catalysed by guanylate kinase: gmk.
Uracil => UMP. UMP + Diphosphate <=> Uracil + 5-Phospho-alpha-D-ribose 1-diphosphate (R00966, EC 2.4.2.9). Catalysed by uracil phosphoribosyltransferase: upp (NMO_0663).
UMP => Uridine. UMP + H2O <=> Uridine + Orthophosphate (R00963, EC 3.1.3.5). Catalysed by 5'/3'-nucleotidase: surE.
CMP => Cytidine. CMP + H2O <=> Cytidine + Orthophosphate (R00511, EC 3.1.3.5). Catalysed by 5'/3'-nucleotidase: surE.
CMP <=> CDP. ATP + CMP <=> ADP + CDP (R00512, EC 2.7.4.25). Catalysed by CMP/dCMP kinase: cmk (NMO_1141).
dUMP => dUDP. ATP + dUMP <=> ADP + dUDP (R02098, EC 2.7.4.9). Catalysed by dTMP kinase: tmk.
dUMP => Deoxyuridine. dUMP + H2O <=> Deoxyuridine + Orthophosphate (R02102, EC 3.1.3.5). Catalysed by 5'/3'-nucleotidase: surE.
dCMP => Deoxycytidine. dCMP + H2O <=> Deoxycytidine + Orthophosphate (R01664, EC 3.1.3.5). Catalysed by 5'/3'-nucleotidase: surE.
dCMP <=> dCDP. ATP + dCMP <=> ADP + dCDP (R01665, EC 2.7.4.25). Catalysed by CMP/dCMP kinase: cmk.
dCTP => dUTP. dCTP + H2O <=> dUTP + Ammonia (R02325, EC 3.5.4.13). Catalysed by dCTP deaminase: dcd (NMO_0732).
dTMP => Thymidine. dTMP + H2O <=> Thymidine + Orthophosphate (R01569, EC 3.1.3.5). Catalysed by 5'/3'-nucleotidase: surE.
dTTP => dTMP. dTTP + H2O <=> dTMP + Diphosphate (R11323, EC 3.6.1.-). Catalysed by nucleoside triphosphate pyrophosphatase: NMO_0483.
Adenosine <=> Adenine. Adenosine + Orthophosphate <=> Adenine + alpha-D-Ribose 1-phosphate (R01561, EC 2.4.2.1). Catalysed by purine-nucleoside/S-methyl-5'-thioadenosine phosphorylase / adenosine deaminase: NMO_0597.
Xanthine => Xanthosine 5'-phosphate. Xanthosine 5'-phosphate + Diphosphate <=> Xanthine + 5-Phospho-alpha-D-ribose 1-diphosphate (R02142, EC 2.4.2.8). Catalysed by hypoxanthine phosphoribosyltransferase: hpt.
Xanthosine 5'-phosphate => Xanthosine. Xanthosine 5'-phosphate + H2O <=> Xanthosine + Orthophosphate (R02719, EC 3.1.3.5). Catalysed by 5'/3'-nucleotidase: surE.
UTP => UMP. UTP + H2O <=> UMP + Diphosphate (R00662, EC 3.6.1.-). Catalysed by nucleoside triphosphate pyrophosphatase: NMO_0483.
CTP => CMP. CTP + H2O <=> CMP + Diphosphate (R00515, EC 3.6.1.-). Catalysed by nucleoside triphosphate pyrophosphatase: NMO_0483.
XTP => Xanthosine 5'-phosphate. XTP + H2O <=> Xanthosine 5'-phosphate + Diphosphate (R02720, EC 3.6.1.66). Catalysed by XTP/dITP diphosphohydrolase: NMO_0525.
dIDP <=> dITP. ATP + dIDP <=> ADP + dITP (R03530, EC 2.7.4.6). Catalysed by nucleoside-diphosphate kinase: ndk.
dITP => 2'-Deoxyinosine 5'-phosphate. dITP + H2O <=> 2'-Deoxyinosine 5'-phosphate + Diphosphate (R03531, EC 3.6.1.66). Catalysed by XTP/dITP diphosphohydrolase: NMO_0525.
2'-Deoxyinosine 5'-phosphate => Deoxyinosine. 2'-Deoxyinosine 5'-phosphate + H2O <=> Deoxyinosine + Orthophosphate (R12958, EC 3.1.3.5). Catalysed by 5'/3'-nucleotidase: surE.
IDP <=> ITP. ATP + IDP <=> ADP + ITP (R00722, EC 2.7.4.6). Catalysed by nucleoside-diphosphate kinase: ndk.
dAMP <=> dADP. ATP + dAMP <=> ADP + dADP (R01547, EC 2.7.4.3). Catalysed by adenylate kinase: adk.
dAMP => Deoxyadenosine. dAMP + H2O <=> Deoxyadenosine + Orthophosphate (R02088, EC 3.1.3.5). Catalysed by 5'/3'-nucleotidase: surE.

[Modules complete in this genome]
Adenine ribonucleotide biosynthesis, IMP => ADP,ATP (M00049)
Guanine ribonucleotide biosynthesis, IMP => GDP,GTP (M00050)
Pyrimidine ribonucleotide biosynthesis, UMP => UDP/UTP,CDP/CTP (M00052)
Deoxyribonucleotide biosynthesis, ADP/GDP/CDP/UDP => dATP/dGTP/dCTP/dUTP (M00053)
Pyrimidine deoxyribonucleotide biosynthesis, UDP => dTTP (M00938)
